Glycine, serine and threonine metabolism in an organism or community that the file does not name
Subsystem of GFM_MEintmetabat2297_SEED_model (celawson87/reverseEcology), a genome-scale metabolic model of an organism or community that the file does not name. It holds 13 reactions and 16 genes.
The model file names no subsystems; reactions are grouped by the subsystem or pathway that their identifiers have in BiGG, VMH, KEGG or MetaCyc, so a group may be only a fragment of its pathway.

reaction | equation | compartment | EC | gene rule | PMID
L-Homoserine:NADP+ oxidoreductase | NADP + L-Homoserine ⇌ H+ + L-Aspartate4-semialdehyde + NADPH | cytosol_0 | 1.1.1.3 | kb|g.236106.CDS.1314 | -
L-Homoserine:NAD+ oxidoreductase | NAD + L-Homoserine ⇌ H+ + L-Aspartate4-semialdehyde + NADH | cytosol_0 | 1.1.1.3 | kb|g.236106.CDS.1314 | -
3-Phospho-D-glycerate:NAD+ 2-oxidoreductase | NAD + 3-Phosphoglycerate ⇌ H+ + NADH + 3-Phosphonooxypyruvate | cytosol_0 | 1.1.1.95 | kb|g.236106.CDS.1016 or kb|g.236106.CDS.174 | -
3-Phosphoserine:2-oxoglutarate aminotransferase | phosphoserine + 2-Oxoglutarate ⇌ 3-Phosphonooxypyruvate + L-Glutamate | cytosol_0 | 2.6.1.52 | kb|g.236106.CDS.1070 or kb|g.236106.CDS.1126 | -
ATP:L-homoserine O-phosphotransferase | ATP + L-Homoserine ⇌ O-Phospho-L-homoserine + ADP | cytosol_0 | 2.7.1.39 | kb|g.236106.CDS.1316 | -
O-Phospho-L-homoserine phospho-lyase (adding water) | H2O + O-Phospho-L-homoserine → L-Threonine + H+ + Phosphate | cytosol_0 | 4.2.99.2 | kb|g.236106.CDS.1315 | -
L-Threonine acetaldehyde-lyase | L-Threonine ⇌ Acetaldehyde + Glycine | cytosol_0 | 4.1.2.5 | kb|g.236106.CDS.313 | -
ATP:L-aspartate 4-phosphotransferase | H+ + ATP + L-Aspartate ⇌ 4-Phospho-L-aspartate + ADP | cytosol_0 | 2.7.2.4 | kb|g.236106.CDS.1075 | -
L-Aspartate-4-semialdehyde:NADP+ oxidoreductase (phosphorylating) | 4-Phospho-L-aspartate + NADPH → NADP + L-Aspartate4-semialdehyde + Phosphate | cytosol_0 | 1.2.1.11 | kb|g.236106.CDS.1076 | -
S-aminomethyldihydrolipoylprotein:(6S)-tetrahydrofolate | Tetrahydrofolate + S-Aminomethyldihydrolipoylprotein → NH3 + 5-10-Methylenetetrahydrofolate + Dihydrolipolprotein | cytosol_0 | 2.1.2.10 | kb|g.236106.CDS.70 and kb|g.236106.CDS.942 | -
dihydrolipoylprotein:NAD+ oxidoreductase | NAD + Dihydrolipolprotein ⇌ H+ + NADH + Lipoylprotein | cytosol_0 | 1.8.1.4 | (kb|g.236106.CDS.70 and unknown genes or (kb|g.236106.CDS.70 and unknown gene) | -
L-O-Phosphoserine phosphohydrolase | phosphoserine + H2O → H+ + Phosphate + L-Serine | cytosol_0 | 3.1.3.3 | kb|g.236106.CDS.385 or kb|g.236106.CDS.13 | -
L-Serine hydro-lyase (adding indoleglycerol-phosphate) | Indoleglycerol phosphate + L-Serine → L-Tryptophan + Glyceraldehyde3-phosphate + H2O | cytosol_0 | 4.2.1.20 | kb|g.236106.CDS.483 and kb|g.236106.CDS.482 | -

Genes: kb|g.236106.CDS.313, kb|g.236106.CDS.1314, kb|g.236106.CDS.1016, kb|g.236106.CDS.174, kb|g.236106.CDS.1315, kb|g.236106.CDS.483, kb|g.236106.CDS.482, kb|g.236106.CDS.1070, kb|g.236106.CDS.1126, kb|g.236106.CDS.1316, kb|g.236106.CDS.1075, kb|g.236106.CDS.70, kb|g.236106.CDS.942, kb|g.236106.CDS.1076, kb|g.236106.CDS.385, kb|g.236106.CDS.13